One subsystem of Path2Models BMID000000142428, a genome-scale metabolic model of Acinetobacter baumannii (strain TCDC-AB0715): 22 reactions and 18 genes.
The model assigns no subsystems; reactions are grouped by the KEGG pathway of their KEGG reaction, so a group may be only a fragment of its pathway. Arrows are two-way because the pipeline did not curate directions.

reaction | equation | compartment | EC | gene rule | PMID
UTP:alpha-D-glucose-1-phosphate uridylyltransferase | H(+) + diphosphate(3-) + UDP-D-glucose(2-) <-> H(+) + UTP (3-) + alpha-D-glucose 1-phosphate(2-) | intracellular | 2.7.7.9 | ABTW07_0096 | -
alpha-D-Glucose 1-phosphate 1,6-phosphomutase | alpha-D-glucose 6-phosphate(2-) <-> alpha-D-glucose 1-phosphate(2-) | intracellular | 5.4.2.10, 5.4.2.2, 5.4.2.5, 5.4.2.6, 5.4.2.8 | ABTW07_0867 | -
UTP:N-acetyl-alpha-D-glucosamine-1-phosphate uridylyltransferase | H(+) + diphosphate(3-) + UDP-N-acetyl-alpha-D-glucosamine(2-) <-> H(+) + UTP (3-) + N-acetyl-alpha-D-glucosamine 1-phosphate(2-) | intracellular | 2.7.7.23 | ABTW07_3800 | -
Acetyl-CoA:D-glucosamine-1-phosphate N-acetyltransferase | H(+) + CoA + N-acetyl-alpha-D-glucosamine 1-phosphate(2-) <-> acetyl-CoA(4-) + alpha-D-glucosamine 1-phosphate(1-) | intracellular | 2.3.1.157 | ABTW07_3800 | -
D-Glucosamine 1-phosphate 1,6-phosphomutase | alpha-D-glucosamine 1-phosphate(1-) <-> 2-ammonio-2-deoxy-D-glucopyranose 6-phosphate(1-) | intracellular | 5.4.2.10, 5.4.2.2 | ABTW07_3725 | -
L-glutamine:D-fructose-6-phosphate isomerase (deaminating) | L-glutamine zwitterion + beta-D-fructofuranose 6-phosphate(2-) <-> 2-ammonio-2-deoxy-D-glucopyranose 6-phosphate(1-) + L-glutamate | intracellular | 2.6.1.16 | ABTW07_3801 or ABTW07_1794 | -
D-glucosamine-6-phosphate aminohydrolase (ketol isomerizing) | H2O + 2-ammonio-2-deoxy-D-glucopyranose 6-phosphate(1-) <-> NH4(+) + beta-D-fructofuranose 6-phosphate(2-) | intracellular | 3.5.99.6 | ABTW07_1794 or ABTW07_3801 | -
alpha-D-Glucose 6-phosphate ketol-isomerase | beta-D-fructofuranose 6-phosphate(2-) <-> alpha-D-glucose 6-phosphate(2-) | intracellular | 5.3.1.9 | ABTW07_0098 | -
D-mannose 6-phosphate 1,6-phosphomutase | alpha-D-mannose 1-phosphate(2-) <-> D-mannopyranose 6-phosphate(2-) | intracellular | 5.4.2.8 | ABTW07_0100 or ABTW07_0867 | -
UDP-glucose 4-epimerase | UDP-D-glucose(2-) <-> UDP-alpha-D-galactose | intracellular | 5.1.3.2 | ABTW07_0099 or ABTW07_2318 | -
UDP-N-acetyl-D-glucosamine 2-epimerase | H2O + UDP-N-acetyl-alpha-D-glucosamine(2-) <-> H(+) + UDP + N-acetyl-alpha-D-mannosamine | intracellular | 3.2.1.-, 3.2.1.183, 5.1.3.14 | ABTW07_2942 | -
phosphoenolpyruvate:N-acetyl-D-mannosamine C-(1-carboxyvinyl)transferase (phosphate-hydrolysing, 2-carboxy-2-oxoethyl-forming) | H2O + N-acetyl-alpha-D-mannosamine + phosphoenolpyruvate <-> N-acetylneuraminate + phosphate | intracellular | 2.5.1.56, 4.1.3.19 | ABTW07_0086 | -
CTP:N-acetylneuraminate cytidylyltransferase | H(+) + diphosphate(3-) + CMP-N-acetyl-beta-neuraminate <-> N-acetylneuraminate + CTP(3-) | intracellular | 2.7.7.43 | ABTW07_0089 | -
CTP:N-glycoloylneuraminate cytidylyltransferase | H(+) + diphosphate(3-) + CMP-N-glycoloyl-beta-neuraminate(2-) <-> N-glycoloylneuraminate + CTP(3-) | intracellular | 2.7.7.43 | ABTW07_0089 | -
UDP-N-acetyl-D-glucosamine 2-epimerase | UDP-N-acetyl-alpha-D-glucosamine(2-) <-> UDP-N-acetyl-alpha-D-mannosamine | intracellular | 5.1.3.14 | ABTW07_2942 | -
Phosphoenolpyruvate:UDP-N-acetyl-D-glucosamine 1-carboxyvinyl-transferase | UDP-N-acetyl-alpha-D-glucosamine(2-) + phosphoenolpyruvate <-> UDP-N-acetyl-3-O-(1-carboxylatovinyl)-alpha-D-glucosamine + phosphate | intracellular | 2.5.1.7 | ABTW07_0661 | -
UDP-N-acetylmuramate:NADP+ oxidoreductase | H(+) + NADH(2-) + UDP-N-acetyl-3-O-(1-carboxylatovinyl)-alpha-D-glucosamine <-> UDP-N-acetyl-alpha-D-muramate + NAD(+) | intracellular | 1.1.1.158 | ABTW07_2441 | -
UDP-glucose:NAD+ 6-oxidoreductase | H2O + UDP-D-glucose(2-) + 2 NAD(+) <-> 3 H(+) + 2 NADH(2-) + UDP-alpha-D-glucuronate(3-) | intracellular | 1.1.1.22 | ABTW07_0097 | -
R06894 | H2O + 2 NAD(+) + UDP-N-acetyl-alpha-D-galactosamine <-> 2 H(+) + H(+) + 2 NADH(2-) + UDP-N-2-acetamido-2-deoxy-alpha-D-glucuronate | intracellular | 1.1.1.- | ABTW07_0082 | -
UDP-N-acetylmuramate:NADP+ oxidoreductase | H(+) + UDP-N-acetyl-3-O-(1-carboxylatovinyl)-alpha-D-glucosamine + NADPH <-> NADP(+) + UDP-N-acetyl-alpha-D-muramate | intracellular | 1.1.1.158 | ABTW07_2441 | -
chitobiose N-acetylglucosaminohydrolase | N,N'-diacetylchitobiose + H2O <-> 2 N-acetyl-D-glucosamine | intracellular | 3.2.1.52 | ABTW07_0532 | -
phosphoenolpyruvate:N-acetyl-D-mannosamine-6-phosphate C-(1-carboxyvinyl)transferase (phosphate-hydrolysing, 2-carboxy-2-oxoethyl-forming) | N-acetyl-D-mannosamine-6-phosphate + H2O + phosphoenolpyruvate <-> N-acetylneuraminate-9-phosphate + phosphate | intracellular | 2.5.1.56, 2.5.1.57 | ABTW07_0086 | -

Subsystem: Amino sugar and nucleotide sugar metabolism